One subsystem of 1349827.3 (emmamglass/PATHGENN), a genome-scale metabolic model of Campylobacter jejuni subsp. jejuni M129: 3 reactions and 2 genes.
The model file names no subsystems; reactions are grouped by the subsystem or pathway that their identifiers have in BiGG, VMH, KEGG or MetaCyc, so a group may be only a fragment of its pathway.
Gene identifiers with a prefix, such as deo:CAY53_10930, appear to be sequence matches in KEGG and can belong to other species.

1. UDP glucuronic epimerase, EC 5.1.3.6
   UDPglucuronate <-> UDPgalacturonate  (cytosol)
   Genes: deo:CAY53_10930

2. Maltose-6'-phosphate 6-phosphoglucohydrolase, EC 3.2.1.122
   maltose-6-phosphate + H2O <-> ALPHA-D-GLUCOSE + 6-O-phosphonato-alpha-D-glucopyranose  (cytosol)
   Genes: elp:P12B_c3817

3. Alpha,Alpha-Trehalose-6-Phosphate Phosphoglucohydrolase, EC 3.2.1.122
   Trehalose 6-phosphate + H2O <-> ALPHA-D-GLUCOSE + 6-O-phosphonato-alpha-D-glucopyranose  (cytosol)
   Genes: elp:P12B_c3817

Subsystem: Starch and sucrose metabolism